One subsystem of GCF_039521305.1 (pascalaldo/bigg_models_data), a genome-scale metabolic model of an organism or community that the file does not name: 27 reactions and 6 genes.
The model file names no subsystems; reactions are grouped by the subsystem or pathway that their identifiers have in BiGG, VMH, KEGG or MetaCyc, so a group may be only a fragment of its pathway.

reaction | equation | compartment | EC | gene rule | PMID
Aminopeptidase | Gly asn L + H2O ⇌ L-Asparagine + Glycine | cytosol | - | CLOINNGCF_039521305_21525 | -
Aminopeptidase | Gly asp L + H2O ⇌ L-Aspartate + Glycine | cytosol | - | CLOINNGCF_039521305_21525 | -
Aminopeptidase | Ala L asp L + H2O ⇌ L-Alanine + L-Aspartate | cytosol | - | CLOINNGCF_039521305_21525 | -
L-alanine dehydrogenase | L-Alanine + H2O + NAD+ → H+ + NADH + Ammonium + Pyruvate | cytosol | 1.4.1.1 | CLOINNGCF_039521305_01275 | -
Aminopeptidase | Ala-Gln + H2O ⇌ L-Alanine + L-Glutamine | cytosol | - | CLOINNGCF_039521305_21525 | -
Aminopeptidase | H2O + H+ + Met L ala L C8H16N2O3S ⇌ L-Alanine + L-Methionine | cytosol | - | CLOINNGCF_039521305_21525 | -
Aminopeptidase | Ala-L-Thr-L + H2O ⇌ L-Alanine + L-Threonine | cytosol | - | CLOINNGCF_039521305_21525 | -
Aminopeptidase | L-alanylglycine + H2O ⇌ L-Alanine + Glycine | cytosol | - | CLOINNGCF_039521305_21525 | -
Aminopeptidase | Ala L glu L + H2O ⇌ L-Alanine + L-Glutamate | cytosol | - | CLOINNGCF_039521305_21525 | -
Aminopeptidase | Ala-Leu + H2O ⇌ L-Alanine + L-Leucine | cytosol | - | CLOINNGCF_039521305_21525 | -
Aminopeptidase | Ala-His + H2O ⇌ L-Alanine + L-Histidine | cytosol | - | CLOINNGCF_039521305_21525 | -
Gly-Leu aminopeptidase | Gly-Leu + H2O ⇌ Glycine + L-Leucine + H+ | cytosol | - | CLOINNGCF_039521305_21525 | -
Aminopeptidase | Gly-Gln + H2O ⇌ L-Glutamine + Glycine | cytosol | - | CLOINNGCF_039521305_21525 | -
Carbamoyl-phosphate synthase (glutamine-hydrolysing) | 2 ATP + L-Glutamine + H2O + Bicarbonate → 2 ADP + Carbamoyl phosphate + L-Glutamate + 2 H+ + Phosphate | cytosol | - | CLOINNGCF_039521305_03905 and CLOINNGCF_039521305_03940 | -
Aminopeptidase | Gly glu L + H2O ⇌ L-Glutamate + Glycine | cytosol | - | CLOINNGCF_039521305_21525 | -
Ornithine transacetylase | N2-Acetyl-L-ornithine + L-Glutamate ⇌ N-Acetyl-L-glutamate + Ornithine | cytosol | 2.3.1.35 | CLOINNGCF_039521305_02400 | -
Aminopeptidase | Gly-Met + H2O ⇌ Glycine + L-Methionine | cytosol | - | CLOINNGCF_039521305_21525 | -
Gly-Cys aminopeptidase | Gly-Cys + H2O ⇌ L-Cysteine + Glycine + H+ | cytosol | - | CLOINNGCF_039521305_21525 | -
Gly-Phe aminopeptidase | Gly-Phe + H2O ⇌ Glycine + L-Phenylalanine + H+ | cytosol | - | CLOINNGCF_039521305_21525 | -
Gly-Try aminopeptidase | Gly-Tyr + H2O ⇌ Glycine + L-Tyrosine + H+ | cytosol | - | CLOINNGCF_039521305_21525 | -
Phospho-threonine phosphatase | H2O + L-Threonine O-3-phosphate ⇌ Phosphate + L-Threonine | cytosol | - | CLOINNGCF_039521305_12645 | -
L-Aspartate 2-oxoglutarate aminotransferase | L-Arogenate + Oxaloacetate ⇌ L-Aspartate + Prephenate + H+ | cytosol | - | - | -
Aminopeptidase | Gly pro L C7H12N2O3 + H2O → Glycine + H+ + L-Proline | cytosol | - | CLOINNGCF_039521305_21525 | -
Aminopeptidase | H2O + Proline-histidine-glutamine tripeptide → L-Glutamate + L-Histidine + L-Proline | cytosol | - | CLOINNGCF_039521305_21525 | -
Aminopeptidase | H2O + Lysine-glutamine-glycine tripeptide → L-Glutamate + Glycine + L-Lysine | cytosol | - | CLOINNGCF_039521305_21525 | -
Aminopeptidase | Glycine-glycine-glutamine tripeptide + H2O → L-Glutamine + 2 Glycine | cytosol | - | CLOINNGCF_039521305_21525 | -
Aminopeptidase | H2O + Serine-glutamine-glycine tripeptide → L-Glutamate + Glycine + L-Serine | cytosol | - | CLOINNGCF_039521305_21525 | -

Genes: CLOINNGCF_039521305_01275, CLOINNGCF_039521305_21525, CLOINNGCF_039521305_03905, CLOINNGCF_039521305_03940, CLOINNGCF_039521305_02400, CLOINNGCF_039521305_12645

Subsystem: Amino Acid Metabolism